1496.1556.PATRIC.KEGGprot.bhi (csbl/cdifficile_diet_interactions): D-Alanine metabolism
Organism: an organism or community that the file does not name
3 reactions and 6 genes.
The model file names no subsystems; reactions are grouped by the subsystem or pathway that their identifiers have in BiGG, VMH, KEGG or MetaCyc, so a group may be only a fragment of its pathway.
Identifiers like cdf:CD630_34630 are KEGG genes, often of other species, which seem to stand in for this genome's matching genes.

1. ALAR (rxn38030_c), EC 5.1.1.1
   L-Alanine ⇌ D-Alanine  (cytosol)
   Genes: cdf:CD630_34630 or hsc:HVS_14240

2. D-Alanine:poly(ribitol phosphate) ligase (AMP-forming) (rxn06227_c), EC 6.1.1.13
   (Ribitol phosphate)n + ATP + D-Alanine ⇌ O-D-Alanyl-poly(ribitol phosphate) + PPi + AMP + H+  (cytosol)
   Genes: cdc:CD196_2697 or cdc:CD196_2695

3. ALAALAr (rxn38070_c), EC 6.3.2.4
   ATP + 2 D-Alanine → ADP + Phosphate + H+ + Ala-Ala  (cytosol)
   Genes: mmn:midi_01206 or cdf:CD630_14080